Model Exported from COBRA Toolbox (emilpaulitz/PCM): MetaCyc:adenosine ribonucleotides de novo biosynthesis
Organism: Arabidopsis thaliana
3 reactions and 3 genes.

1. IMP_L-Aspartate ligase (IMPAL_h), EC 6.3.4.4
   Guanosine triphosphate + Aspartate + Inosine 5-Monophosphate → Orthophosphate + Guanosine diphosphate + 2 H+, proton + adenylo-succinate  (chloroplast)
   Genes: LOC11440429 or lcl_NC_053048.1_prot_XP_003625174.1_3497

2. N6-(1,2-dicarboxyethyl)AMP AMP-lyase (fumarate-forming) (R01083), EC 4.3.2.2
   adenylo-succinate → Adenosine 5-monophosphate + Fumarate  (chloroplast)

3. ATP:AMP phosphotransferase (R00127), EC 2.7.4.3
   Adenosine 5-triphosphate + Adenosine 5-monophosphate ⇌ 2 Adenosine 5-diphosphate  (chloroplast)
   Genes: LOC25488395